Path2Models BMID000000141237: Terpenoid backbone biosynthesis
Organism: Streptococcus gordonii str. Challis substr. CH1
12 reactions and 9 genes.
The model assigns no subsystems; reactions are grouped by the KEGG pathway of their KEGG reaction, so a group may be only a fragment of its pathway. Arrows are two-way because the pipeline did not curate directions.

1. acetyl-CoA:acetoacetyl-CoA C-acetyltransferase (thioester-hydrolysing, carboxymethyl-forming) (MNXR2982_i), EC 2.3.3.10, 4.1.3.5
   H(+) + CoA + (3S)-3-hydroxy-3-methylglutaryl-CoA(5-) <-> acetoacetyl-CoA(4-) + H2O + acetyl-CoA(4-)  (intracellular)
   Genes: SGO_0244
   KEGG R01978

2. (R)-Mevalonate:NAD+ oxidoreductase (CoA-acetylating) (MNXR14942_i), EC 1.1.1.88
   2 H(+) + 2 NADH(2-) + (3S)-3-hydroxy-3-methylglutaryl-CoA(5-) <-> CoA + (R)-mevalonate + 2 NAD(+)  (intracellular)
   Genes: SGO_0243
   KEGG R02081

3. ATP:(R)-mevalonate 5-phosphotransferase (MNXR3507_i), EC 2.7.1.36
   H(+) + (R)-5-phosphonatomevalonate(3-) + ADP <-> ATP + (R)-mevalonate  (intracellular)
   Genes: SGO_0239
   KEGG R02245

4. (R)-Mevalonate:NADP+ oxidoreductase (CoA acylating) (MNXR2981_i), EC 1.1.1.34
   2 H(+) + (3S)-3-hydroxy-3-methylglutaryl-CoA(5-) + 2 NADPH <-> CoA + (R)-mevalonate + 2 NADP(+)  (intracellular)
   Genes: SGO_0243
   KEGG R02082

5. Isopentenyl-diphosphate delta3-delta2-isomerase (MNXR55657_i), EC 5.3.3.2
   Dimethylallyl diphosphate <-> Isopentenyl diphosphate  (intracellular)
   Genes: SGO_0242
   KEGG R01123

6. ATP:(R)-5-diphosphomevalonate carboxy-lyase (adding ATP; isopentenyl-diphosphate-forming) (MNXR55296_i), EC 4.1.1.33
   H(+) + CO(2) + ADP + Isopentenyl diphosphate + phosphate <-> ATP + (R)-Mevalonate-5-diphosphate  (intracellular)
   Genes: SGO_0240
   KEGG R01121

7. ATP:(R)-5-phosphomevalonate phosphotransferase (MNXR55839_i), EC 2.7.4.2
   (R)-Mevalonate-5-diphosphate + ADP <-> H(+) + ATP + (R)-5-phosphonatomevalonate(3-)  (intracellular)
   Genes: SGO_0241
   KEGG R03245

8. GPPSYN-RXN (MNXR55238_i), EC 2.5.1.1, 2.5.1.10, 2.5.1.29
   Dimethylallyl diphosphate + Isopentenyl diphosphate <-> Geranyl diphosphate + diphosphate(3-)  (intracellular)
   Genes: SGO_0695
   KEGG R01658

9. Geranyl-diphosphate:isopentenyl-diphosphate geranyltrans-transferase (MNXR55607_i), EC 2.5.1.1, 2.5.1.10, 2.5.1.29
   Geranyl diphosphate + Isopentenyl diphosphate <-> diphosphate(3-) + Farnesyl diphosphate  (intracellular)
   Genes: SGO_0695
   KEGG R02003

10. (2E,6E)-farnesyl-diphosphate:isopentenyl-diphosphate cistransferase (adding 8 isopentenyl units) (MNXR55990_i), EC 2.5.1.31
   Farnesyl diphosphate + 8 Isopentenyl diphosphate <-> 8 diphosphate(3-) + Undecaprenyl diphosphate  (intracellular)
   Genes: SGO_1854
   KEGG R06447

11. CTP: 2-C-Methyl-D-erythritol 4-phosphate cytidylyltransferase (MNXR3483_i), EC 2.7.7.60
   H(+) + diphosphate(3-) + 4-CDP-2-C-methyl-D-erythritol(2-) <-> H(+) + 2-C-methyl-D-erythritol 4-phosphate(2-) + CTP(3-)  (intracellular)
   Genes: SGO_2017
   KEGG R05633

12. trans,trans-Farnesyl-diphosphate:isopentenyl-diphosphate farnesyltranstransferase (MNXR55435_i), EC 2.5.1.29
   Farnesyl diphosphate + Isopentenyl diphosphate <-> diphosphate(3-) + Geranylgeranyl diphosphate  (intracellular)
   Genes: SGO_0695
   KEGG R02061